Mycolic acid biosynthesis - Corynebacterium pseudotuberculosis CIP 52.97
KEGG pathway coi00074
Organism: Corynebacterium pseudotuberculosis CIP 52.97 (Prokaryotes > Bacteria > Actinomycetota > Corynebacterium)
Derived from the reference map by orthology, which does not show that the pathway is active here.
Class: Metabolism > Lipid metabolism

Mycolic acid biosynthesis, meromycolic acid + alpha-carboxyacyl-CoA + trehalose => TMM => TDM/mAGP/GMM (module M00887, complete in this genome)
(1) Very-long-chain acyl-CoA => Very-long-chain alpha-carboxyacyl-CoA. ATP + Very-long-chain acyl-CoA + HCO3- <=> ADP + Orthophosphate + Very-long-chain alpha-carboxyacyl-CoA (R13256, EC 6.4.1.-). Catalysed by acetyl-CoA/propionyl-CoA/long-chain acyl-CoA carboxylase, biotin carboxylase, biotin carboxyl carrier protein: CPCIP5297_02565; propionyl-CoA/long-chain acyl-CoA carboxylase carboxyl transferase subunit: CPCIP5297_02610, CPCIP5297_02615.
(2) New starting compound: Meromycolic acid => Meromycoloyl-[acp Pks13]. Reaction R13274. No gene is listed for this step.
(3) Meromycoloyl-[acp Pks13] + Very-long-chain alpha-carboxyacyl-CoA + alpha,alpha-Trehalose => Trehalose mycolic-beta-ketoester. Reaction R13275. No gene is listed for this step.
(4) Trehalose mycolic-beta-ketoester => Trehalose monomycolate. Reaction R13276. No gene is listed for this step.
(5) Trehalose monomycolate => Trehalose dimycolate. 2 Trehalose monomycolate <=> alpha,alpha-Trehalose + Trehalose dimycolate (R13277, EC 2.3.1.122). Catalysed by diacylglycerol O-acyltransferase / trehalose O-mycolyltransferase / mycolyltransferase Ag85: CPCIP5297_09050, CPCIP5297_10120.
(6) From the product of step 4: Trehalose monomycolate => mAGP. Trehalose monomycolate + AGP <=> alpha,alpha-Trehalose + mAGP (R13278, EC 2.3.1.-). Catalysed by diacylglycerol O-acyltransferase / trehalose O-mycolyltransferase / mycolyltransferase Ag85: CPCIP5297_09050, CPCIP5297_10120.
(7) From the product of step 4: Trehalose monomycolate + D-Glucose => Glucose monomycolate. Trehalose monomycolate + D-Glucose <=> alpha,alpha-Trehalose + Glucose monomycolate (R13280, EC 2.3.1.-). Catalysed by diacylglycerol O-acyltransferase / trehalose O-mycolyltransferase / mycolyltransferase Ag85: CPCIP5297_09050, CPCIP5297_10120.

Further reactions
- Acetyl-CoA => Malonyl-CoA. ATP + Acetyl-CoA + HCO3- <=> ADP + Orthophosphate + Malonyl-CoA (R00742, EC 6.4.1.2). Catalysed by acetyl-CoA/propionyl-CoA/long-chain acyl-CoA carboxylase, biotin carboxylase, biotin carboxyl carrier protein: CPCIP5297_02565.
- Apo-[acyl-carrier protein] => Acyl-carrier protein. CoA + Apo-[acyl-carrier protein] <=> Adenosine 3',5'-bisphosphate + Acyl-carrier protein (R01625, EC 2.7.8.7). Catalysed by holo-[acyl-carrier protein] synthase: CPCIP5297_08410; enterobactin synthetase component D / holo-[acyl-carrier protein] synthase: CPCIP5297_06605.

Modules complete in this genome
- Mycolic acid biosynthesis, meromycolic acid + alpha-carboxyacyl-CoA + trehalose => TMM => TDM/mAGP/GMM (M00887)
